JX_bin_5_pep (JianfengLiu1/Biohydrogen_GEMs_iMeta): Purine and Pyrimidine Biosynthesis
Organism: an organism or community that the file does not name
24 reactions and 19 genes.
The model file names no subsystems; reactions are grouped by the subsystem or pathway that their identifiers have in BiGG, VMH, KEGG or MetaCyc, so a group may be only a fragment of its pathway.

- 5-amino-1-(5-phospho-D-ribosyl)imidazole-4-carboxylate <-> 5-phosphoribosyl-5-carboxyaminoimidazole in the cytosol. Phosphoribosylaminoimidazole carboxylase (mutase rxn) (EC 5.4.99.18), encoded by JX_bin_5_GM000596. Rhea 13193, 13194; KEGG R07405; MetaNetX MNXR95645.
- L-Aspartate + Carbamoyl phosphate -> N-Carbamoyl-L-aspartate + H+ + Phosphate in the cytosol. Aspartate carbamoyltransferase (EC 2.1.3.2), encoded by JX_bin_5_GM000487 or JX_bin_5_GM001253. Rhea 20013, 20014; KEGG R01397; MetaNetX MNXR96080.
- (S)-Dihydroorotate + H2O <-> N-Carbamoyl-L-aspartate + H+ in the cytosol. Dihydroorotase (EC 3.5.2.3), encoded by JX_bin_5_GM001252. Rhea 24296, 24297; KEGG R01993; MetaNetX MNXR97428.
- H2O + NAD+ + Uracil <-> Barbiturate + H+ + NADH in the cytosol. MNXR70450, no gene assigned.
- ATP + L-Glutamine + H2O + UTP -> ADP + CTP + L-Glutamate + 2 H+ + Phosphate in the cytosol. CTP synthase (glutamine) (EC 6.3.4.2), encoded by JX_bin_5_GM001359. Rhea 26426, 26427; KEGG R00573; MetaNetX MNXR96945.
- (S)-Dihydroorotate + Menaquinone 8 -> Menaquinol 8 + Orotate in the cytosol. Dihydroorotic acid (menaquinone-8), encoded by JX_bin_5_GM001250 and JX_bin_5_GM001251. Rhea 29199, 29200; MetaNetX MNXR97421.
- Orotidine 5'-phosphate + Diphosphate <-> Orotate + 5-Phospho-alpha-D-ribose 1-diphosphate in the cytosol. Orotate phosphoribosyltransferase (EC 2.4.2.10), encoded by JX_bin_5_GM001193. Rhea 10380, 10381; KEGG R01870; MetaNetX MNXR102231.
- L-Glutamine + H2O + 5-Phospho-alpha-D-ribose 1-diphosphate -> L-Glutamate + Diphosphate + 5-Phospho-beta-D-ribosylamine in the cytosol. Glutamine phosphoribosyldiphosphate amidotransferase (EC 2.4.2.14), encoded by JX_bin_5_GM001663. Rhea 14905, 14906; KEGG R01072; MetaNetX MNXR100287.
- ATP + Glycine + 5-Phospho-beta-D-ribosylamine <-> ADP + N1-(5-Phospho-D-ribosyl)glycinamide + H+ + Phosphate in the cytosol. Phosphoribosylglycinamide synthase (EC 6.3.4.13), encoded by JX_bin_5_GM001665 or JX_bin_5_GM001668. KEGG R04144; MetaNetX MNXR103139.
- 10-Formyltetrahydrofolate + N1-(5-Phospho-D-ribosyl)glycinamide <-> N2-Formyl-N1-(5-phospho-D-ribosyl)glycinamide + H+ + 5,6,7,8-Tetrahydrofolate in the cytosol. Phosphoribosylglycinamide formyltransferase (EC 2.1.2.2), encoded by JX_bin_5_GM001665 or JX_bin_5_GM001666 or JX_bin_5_GM001668. Rhea 15053, 15054; KEGG R04325; MetaNetX MNXR99623.
- ATP + N2-Formyl-N1-(5-phospho-D-ribosyl)glycinamide + L-Glutamine + H2O -> ADP + 2-(Formamido)-N1-(5-phospho-D-ribosyl)acetamidine + L-Glutamate + 2 H+ + Phosphate in the cytosol. Phosphoribosylformylglycinamidine synthase (EC 6.3.5.3), encoded by JX_bin_5_GM000467. Rhea 17129, 17130; MetaNetX MNXR138721.
- ATP + 2-(Formamido)-N1-(5-phospho-D-ribosyl)acetamidine -> ADP + 5-amino-1-(5-phospho-D-ribosyl)imidazole + H+ + Phosphate in the cytosol. Phosphoribosylaminoimidazole synthase (EC 6.3.3.1), encoded by JX_bin_5_GM001665 or JX_bin_5_GM001668. Rhea 23032, 23033; MetaNetX MNXR138720.
- 5-amino-1-(5-phospho-D-ribosyl)imidazole + ATP + Bicarbonate -> 5-phosphoribosyl-5-carboxyaminoimidazole + ADP + H+ + Phosphate in the cytosol. Phosphoribosylaminoimidazole carboxylase (EC 6.3.4.18), encoded by JX_bin_5_GM000596. Rhea 19317, 19318; MetaNetX MNXR95644.
- 10-Formyltetrahydrofolate + 5-Amino-1-(5-Phospho-D-ribosyl)imidazole-4-carboxamide <-> 5-Formamido-1-(5-phospho-D-ribosyl)imidazole-4-carboxamide + 5,6,7,8-Tetrahydrofolate in the cytosol. Phosphoribosylaminoimidazolecarboxamide formyltransferase (EC 2.1.2.3), encoded by JX_bin_5_GM001667. Rhea 22192, 22193; KEGG R04560; MetaNetX MNXR95639.
- H2O + IMP <-> 5-Formamido-1-(5-phospho-D-ribosyl)imidazole-4-carboxamide in the cytosol. IMP cyclohydrolase (EC 2.1.2.3, 3.5.4.10), encoded by JX_bin_5_GM001667. Rhea 18445, 18446; KEGG R01127; MetaNetX MNXR100783.
- ATP + Formate + N1-(5-Phospho-D-ribosyl)glycinamide -> ADP + N2-Formyl-N1-(5-phospho-D-ribosyl)glycinamide + H+ + Phosphate in the cytosol. GAR transformylase-T (EC 2.1.2.-), encoded by JX_bin_5_GM001666. Rhea 24829, 24830; KEGG R06974; MetaNetX MNXR100042.
- (S)-Dihydroorotate + O2 -> Hydrogen peroxide + Orotate in the cytosol. Dihydoorotic acid dehydrogenase  irreversible (EC 1.3.99.11), encoded by JX_bin_5_GM001250. Rhea 15441, 15442; MetaNetX MNXR97426.
- H2O + IMP + NAD+ -> H+ + NADH + Xanthosine 5'-phosphate in the cytosol. IMP dehydrogenase (EC 1.1.1.205), encoded by JX_bin_5_GM001176. Rhea 11708, 11709; KEGG R01130; MetaNetX MNXR100830.
- ATP + Ammonium + Xanthosine 5'-phosphate -> AMP + GMP + 2 H+ + Diphosphate in the cytosol. GMP synthase (EC 6.3.5.2), encoded by JX_bin_5_GM001660. Rhea 18301, 18302; KEGG R01230; MetaNetX MNXR100383.
- DATP + GMP <-> DADP + GDP in the cytosol. Guanylate kinase  GMPdATP (EC 2.7.4.8), encoded by JX_bin_5_GM001907. MetaNetX MNXR100145.
- ATP + L-Glutamine + H2O + Xanthosine 5'-phosphate -> AMP + L-Glutamate + GMP + 2 H+ + Diphosphate in the cytosol. GMP synthase (EC 6.3.5.2), encoded by JX_bin_5_GM001660. Rhea 11680, 11681; KEGG R01231; MetaNetX MNXR100384.
- H+ + Orotidine 5'-phosphate -> CO2 + UMP in the cytosol. Orotidine-5'-phosphate decarboxylase (EC 4.1.1.23), encoded by JX_bin_5_GM001615. Rhea 11596, 11597; KEGG R00965; MetaNetX MNXR102190.
- 5-amino-1-(5-phospho-D-ribosyl)imidazole-4-carboxylate + L-Aspartate + ATP -> (S)-2-[5-Amino-1-(5-phospho-D-ribosyl)imidazole-4-carboxamido]succinate + ADP + H+ + Phosphate in the cytosol. Phosphoribosylaminoimidazolesuccinocarboxamide synthase (EC 6.3.2.6), encoded by JX_bin_5_GM001834. Rhea 22628, 22629; KEGG R04591; MetaNetX MNXR108987.
- (S)-2-[5-Amino-1-(5-phospho-D-ribosyl)imidazole-4-carboxamido]succinate <-> 5-Amino-1-(5-Phospho-D-ribosyl)imidazole-4-carboxamide + Fumarate in the cytosol. Adenylosuccinate lyase (EC 4.3.2.2), no gene assigned. Rhea 23920, 23921; KEGG R04559; MetaNetX MNXR108966.

Genes: JX_bin_5_GM001667, JX_bin_5_GM000596, JX_bin_5_GM000487, JX_bin_5_GM001253, JX_bin_5_GM001359, JX_bin_5_GM001250, JX_bin_5_GM001251, JX_bin_5_GM001252, JX_bin_5_GM001665, JX_bin_5_GM001666, JX_bin_5_GM001668, JX_bin_5_GM001907, JX_bin_5_GM001663, JX_bin_5_GM001660, JX_bin_5_GM001176, JX_bin_5_GM001615, JX_bin_5_GM001193, JX_bin_5_GM001834, JX_bin_5_GM000467